One subsystem of AGORA2 Acinetobacter baumannii WC A 694, a genome-scale metabolic model of Acinetobacter baumannii WC A 694, version 2.01: 13 reactions and 14 genes.

- 5-amino-1-(5-phospho-D-ribosyl)imidazole + Water -> 4-Amino-5-hydroxymethyl-2-methylpyrimidine + glycolaldehyde + 0.5 O2 + hydrogenphosphate in the cytosol. 4-amino-5-hydroxymethyl-2-methylpyrimidine synthetase, encoded by ACINWCA694_RS05060. MetaNetX MNXR80464.
- 4-Amino-5-hydroxymethyl-2-methylpyrimidine + ATP -> 4-Amino-2-methyl-5-phosphomethylpyrimidine + ADP + proton in the cytosol. hydroxymethylpyrimidine kinase (ATP) (EC 2.7.1.49), encoded by ACINWCA694_RS09580. MetaNetX MNXR2985.
- 4-Amino-2-methyl-5-phosphomethylpyrimidine + ATP -> 2-Methyl-4-amino-5-hydroxymethylpyrimidine diphosphate + ADP in the cytosol. phosphomethylpyrimidine kinase (EC 2.7.4.7), encoded by 903925.3.962_18.peg. MetaNetX MNXR69768.
- 2-Methyl-4-amino-5-hydroxymethylpyrimidine diphosphate + 4-Methyl-5-(2-phosphoethyl)-thiazole + proton -> Diphosphate + Thiamin monophosphate in the cytosol. thiamine-phosphate diphosphorylase (EC 2.5.1.3), encoded by ACINWCA694_RS21660. MetaNetX MNXR55960.
- ATP + Thiamin monophosphate -> ADP + Thiamine diphosphate in the cytosol. thiamine-phosphate kinase (EC 2.7.4.16), encoded by ACINWCA694_RS12370.
- 2-Methyl-4-amino-5-hydroxymethylpyrimidine diphosphate + 4-Methyl-5-[2-(phosphonooxy)ethyl]-1,3-thiazole-2-carboxylate + 2 proton <-> Carbon dioxide + Diphosphate + Thiamin monophosphate in the cytosol. Thiamine-phosphate diphosphorylase, encoded by 903925.3.3442_5.peg.
- 5-amino-1-(5-phospho-D-ribosyl)imidazole + Water + Nicotinamide adenine dinucleotide -> 4-Amino-2-methyl-5-phosphomethylpyrimidine + 2 Formate + 3 proton + Nicotinamide adenine dinucleotide - reduced in the cytosol. 4-amino-2-methyl-5-phosphomethylpyrimidine synthetase, no gene assigned. MetaNetX MNXR68362.
- 5-amino-1-(5-phospho-D-ribosyl)imidazole + S-Adenosyl-L-methionine -> 4-Amino-2-methyl-5-phosphomethylpyrimidine + carbon monoxide + 5-Deoxyadenosine + Formate + 2 proton + L-methionine in the cytosol. 4-amino-2-methyl-5-phosphomethylpyrimidine synthetase, encoded by 903925.3.51_16.peg.
- Glycine + O2 -> Hydrogen peroxide + Iminoglycine in the cytosol. Glycine oxidase (EC 1.4.3.19), encoded by 903925.3.2548.peg. MetaNetX MNXR94114.
- 1-deoxy-D-xylulose 5-phosphate + Iminoglycine + Thiocarboxy-[ThiS protein] <-> 2-[(2R,5Z)-2-Carboxy-4-methylthiazol-5(2H)-ylidene]ethyl phosphate + 2 Water + proton + [ThiS protein] in the cytosol. Thiazole synthase, encoded by 903925.3.1941.peg.
- Glycine + Water + O2 -> glyoxylate + Hydrogen peroxide + Ammonium in the cytosol. Glycine oxidase (EC 1.4.3.19, 1.4.3.3), encoded by ACINWCA694_RS17350.
- 4-Methyl-5-(2-hydroxyethyl)-thiazole + ATP -> 4-Methyl-5-(2-phosphoethyl)-thiazole + ADP + proton in the cytosol. hydroxyethylthiazole kinase (EC 2.7.1.50), encoded by ACINWCA694_RS13535. MetaNetX MNXR2946.
- ATP + L-cysteine + 1-deoxy-D-xylulose 5-phosphate + L-tyrosine -> 4-Hydroxy-benzyl alcohol + 4-Methyl-5-(2-phosphoethyl)-thiazole + L-alanine + AMP + Carbon dioxide + Water + proton + Diphosphate in the cytosol. thiazole phosphate synthesis, encoded by ACINWCA694_RS18770 and unknown genes and ACINWCA694_RS14380 and unknown gene and ACINWCA694_RS14375. MetaNetX MNXR69971.

Genes: ACINWCA694_RS05060, 903925.3.51_16.peg, 903925.3.1941.peg, 903925.3.2548.peg, ACINWCA694_RS17350, ACINWCA694_RS13535, ACINWCA694_RS09580, 903925.3.962_18.peg, ACINWCA694_RS18770, ACINWCA694_RS14380, ACINWCA694_RS14375, ACINWCA694_RS12370, ACINWCA694_RS21660, 903925.3.3442_5.peg

Subsystem: Thiamine metabolism